# Biosynthesis of cofactors - Xanthomonas campestris pv. campestris 8004 (part 2 of 2)
KEGG pathway xcb01240
Organism: Xanthomonas campestris pv. campestris 8004 (Prokaryotes > Bacteria > other Gammaproteobacteria > Xanthomonas)
Projected from a reference pathway through KEGG orthologs, so not all of it need apply to this organism.

Pimeloyl-ACP biosynthesis, BioC-BioH pathway, malonyl-ACP => pimeloyl-ACP (module M00572, partly present):
(2) Malonyl-[acp] methyl ester => 3-Ketoglutaryl-[acp] methyl ester. Malonyl-[acp] methyl ester + Malonyl-[acyl-carrier protein] <=> 3-Ketoglutaryl-[acp] methyl ester + CO2 + Acyl-carrier protein (R10115, EC 2.3.1.179, 2.3.1.41). Catalysed by 3-oxoacyl-[acyl-carrier-protein] synthase I: XC_3652, XC_4087; 3-oxoacyl-[acyl-carrier-protein] synthase II: XC_3225.
(3) 3-Ketoglutaryl-[acp] methyl ester => 3-Hydroxyglutaryl-[acp] methyl ester. 3-Ketoglutaryl-[acp] methyl ester + NADPH + H+ <=> 3-Hydroxyglutaryl-[acp] methyl ester + NADP+ (R10116, EC 1.1.1.100). Catalysed by 3-oxoacyl-[acyl-carrier protein] reductase: XC_0396, XC_3227, XC_4092.
(4) 3-Hydroxyglutaryl-[acp] methyl ester => Enoylglutaryl-[acp] methyl ester. 3-Hydroxyglutaryl-[acp] methyl ester <=> Enoylglutaryl-[acp] methyl ester + H2O (R10117, EC 4.2.1.59). Catalysed by 3-hydroxyacyl-[acyl-carrier-protein] dehydratase: XC_2876.
(5) Enoylglutaryl-[acp] methyl ester => Glutaryl-[acp] methyl ester. Reaction R10118. No gene is listed for this step.
(6) Glutaryl-[acp] methyl ester => 3-Ketopimeloyl-[acp] methyl ester. Glutaryl-[acp] methyl ester + Malonyl-[acyl-carrier protein] <=> 3-Ketopimeloyl-[acp] methyl ester + CO2 + Acyl-carrier protein (R10119, EC 2.3.1.179, 2.3.1.41). Catalysed by 3-oxoacyl-[acyl-carrier-protein] synthase I: XC_3652, XC_4087; 3-oxoacyl-[acyl-carrier-protein] synthase II: XC_3225.
(7) 3-Ketopimeloyl-[acp] methyl ester => 3-Hydroxypimeloyl-[acp] methyl ester. 3-Ketopimeloyl-[acp] methyl ester + NADPH + H+ <=> 3-Hydroxypimeloyl-[acp] methyl ester + NADP+ (R10120, EC 1.1.1.100). Catalysed by 3-oxoacyl-[acyl-carrier protein] reductase: XC_0396, XC_3227, XC_4092.
(8) 3-Hydroxypimeloyl-[acp] methyl ester => Enoylpimeloyl-[acp] methyl ester. 3-Hydroxypimeloyl-[acp] methyl ester <=> Enoylpimeloyl-[acp] methyl ester + H2O (R10121, EC 4.2.1.59). Catalysed by 3-hydroxyacyl-[acyl-carrier-protein] dehydratase: XC_2876.
(9) Enoylpimeloyl-[acp] methyl ester => Pimeloyl-[acyl-carrier protein] methyl ester. Reaction R10122. No gene is listed for this step.
(10) Pimeloyl-[acyl-carrier protein] methyl ester => Pimeloyl-[acyl-carrier protein]. Pimeloyl-[acyl-carrier protein] methyl ester + H2O <=> Pimeloyl-[acyl-carrier protein] + Methanol (R09725, EC 3.1.1.85). Catalysed by pimeloyl-[acyl-carrier protein] methyl ester esterase: XC_0397.

NAD biosynthesis, tryptophan => quinolinate => NAD (module M00912, partly present):
(1) L-Tryptophan => L-Formylkynurenine. L-Tryptophan + Oxygen <=> L-Formylkynurenine (R00678, EC 1.13.11.11). Catalysed by tryptophan 2,3-dioxygenase: XC_0446, XC_3032.
(2) L-Formylkynurenine => L-Kynurenine. Reaction R01959. No gene is listed for this step.
(3) L-Kynurenine => 3-Hydroxy-L-kynurenine. L-Kynurenine + Oxygen + NADPH + H+ <=> 3-Hydroxy-L-kynurenine + NADP+ + H2O (R01960, EC 1.14.13.9). Catalysed by kynurenine 3-monooxygenase: XC_2682.
(4) 3-Hydroxy-L-kynurenine => 3-Hydroxyanthranilate. 3-Hydroxy-L-kynurenine + H2O <=> 3-Hydroxyanthranilate + L-Alanine (R02668, EC 3.7.1.3). Catalysed by kynureninase: XC_2681.
(5) 3-Hydroxyanthranilate => 2-Amino-3-carboxymuconate semialdehyde. 3-Hydroxyanthranilate + Oxygen <=> 2-Amino-3-carboxymuconate semialdehyde (R02665, EC 1.13.11.6). Catalysed by 3-hydroxyanthranilate 3,4-dioxygenase: XC_2679.
(6) 2-Amino-3-carboxymuconate semialdehyde => Quinolinate. Quinolinate + H2O <=> 2-Amino-3-carboxymuconate semialdehyde (R04293). Non-enzymatic.
(7) Quinolinate => Nicotinate D-ribonucleotide. Nicotinate D-ribonucleotide + Diphosphate + CO2 <=> Quinolinate + 5-Phospho-alpha-D-ribose 1-diphosphate (R03348, EC 2.4.2.19). Catalysed by nicotinate-nucleotide pyrophosphorylase (carboxylating): XC_1611.
(8) Nicotinate D-ribonucleotide => Deamino-NAD+. ATP + Nicotinate D-ribonucleotide <=> Diphosphate + Deamino-NAD+ (R03005, EC 2.7.7.18). Catalysed by nicotinate-nucleotide adenylyltransferase: XC_1500.
(9) Deamino-NAD+ => NAD+. ATP + Deamino-NAD+ + Ammonia <=> AMP + Diphosphate + NAD+ (R00189, EC 6.3.1.5). Catalysed by NAD+ synthase: XC_1067. Alternatively: ATP + Deamino-NAD+ + L-Glutamine + H2O <=> AMP + Diphosphate + NAD+ + L-Glutamate (R00257, EC 6.3.5.1). Catalysed by NAD+ synthase (glutamine-hydrolysing): XC_1067.

Ubiquinone biosynthesis, prokaryotes, chorismate (+ polyprenyl-PP) => ubiquinol (module M00117, partly present):
(1) Chorismate <=> 4-Hydroxybenzoate. 4-Hydroxybenzoate + Pyruvate <=> Chorismate (R01302, EC 4.1.3.40). Catalysed by chorismate lyase / 3-hydroxybenzoate synthase: XC_4103.
(2) 4-Hydroxybenzoate + all-trans-Polyprenyl diphosphate => 4-Hydroxy-3-polyprenylbenzoate. all-trans-Polyprenyl diphosphate + 4-Hydroxybenzoate <=> 4-Hydroxy-3-polyprenylbenzoate + Diphosphate (R05000, EC 2.5.1.39). Catalysed by 4-hydroxybenzoate polyprenyltransferase: XC_0402.
(3) 4-Hydroxy-3-polyprenylbenzoate => 2-Polyprenylphenol. Reaction R04985. No gene is listed for this step.
(4) 2-Polyprenylphenol => 2-Polyprenyl-6-hydroxyphenol. Reaction R08768. No gene is listed for this step.
(5) 2-Polyprenyl-6-hydroxyphenol => 2-Polyprenyl-6-methoxyphenol. 2-Polyprenyl-6-hydroxyphenol + S-Adenosyl-L-methionine <=> 2-Polyprenyl-6-methoxyphenol + S-Adenosyl-L-homocysteine (R08769, EC 2.1.1.222). Catalysed by 2-polyprenyl-6-hydroxyphenyl methylase / 3-demethylubiquinone-9 3-methyltransferase: XC_1846.
(6) 2-Polyprenyl-6-methoxyphenol => 2-Methoxy-6-all-trans-polyprenyl-1,4-benzoquinol. 2-Polyprenyl-6-methoxyphenol + Oxygen <=> 2-Methoxy-6-all-trans-polyprenyl-1,4-benzoquinol + H2O (R12658, EC 1.14.13.-). Catalysed by 2-octaprenyl-6-methoxyphenol hydroxylase: XC_3433.
(7) 2-Methoxy-6-all-trans-polyprenyl-1,4-benzoquinol => 5-Methoxy-2-methyl-3-(all-trans-polyprenyl)benzene-1,4-diol. S-Adenosyl-L-methionine + 2-Methoxy-6-all-trans-polyprenyl-1,4-benzoquinol <=> S-Adenosyl-L-homocysteine + 5-Methoxy-2-methyl-3-(all-trans-polyprenyl)benzene-1,4-diol (R09737, EC 2.1.1.201). Catalysed by demethylmenaquinone methyltransferase / 2-methoxy-6-polyprenyl-1,4-benzoquinol methylase: XC_0673.
(8) 5-Methoxy-2-methyl-3-(all-trans-polyprenyl)benzene-1,4-diol => 3-Demethylubiquinol. 5-Methoxy-2-methyl-3-(all-trans-polyprenyl)benzene-1,4-diol + Reduced acceptor + Oxygen <=> 3-Demethylubiquinol + Acceptor + H2O (R12067, EC 1.14.99.60). Catalysed by 3-demethoxyubiquinol 3-hydroxylase: XC_3432; 3-demethoxyubiquinol 3-hydroxylase: XC_0489.
(9) 3-Demethylubiquinol => Ubiquinol. S-Adenosyl-L-methionine + 3-Demethylubiquinol <=> S-Adenosyl-L-homocysteine + Ubiquinol (R12657, EC 2.1.1.64). Catalysed by 2-polyprenyl-6-hydroxyphenyl methylase / 3-demethylubiquinone-9 3-methyltransferase: XC_1846.

De novo pyrimidine biosynthesis, glutamine (+ PRPP) => UMP (module M00051, partly present):
(1) L-Glutamine => Carbamoyl phosphate. 2 ATP + L-Glutamine + HCO3- + H2O <=> 2 ADP + Orthophosphate + L-Glutamate + Carbamoyl phosphate (R00575, EC 6.3.5.5). Catalysed by carbamoyl-phosphate synthase large subunit: XC_2346; carbamoyl-phosphate synthase small subunit: XC_2348.
(2) Carbamoyl phosphate => N-Carbamoyl-L-aspartate. Carbamoyl phosphate + L-Aspartate <=> Orthophosphate + N-Carbamoyl-L-aspartate (R01397, EC 2.1.3.2). Catalysed by aspartate carbamoyltransferase catalytic subunit: XC_1367.
(3) N-Carbamoyl-L-aspartate => (S)-Dihydroorotate. (S)-Dihydroorotate + H2O <=> N-Carbamoyl-L-aspartate (R01993, EC 3.5.2.3). Catalysed by dihydroorotase: XC_1858.
(4) (S)-Dihydroorotate => Orotate. (S)-Dihydroorotate + Quinone <=> Orotate + Hydroquinone (R01868, EC 1.3.5.2). Catalysed by dihydroorotate dehydrogenase: XC_2448.
(5) Orotate + 5-Phospho-alpha-D-ribose 1-diphosphate => Orotidine 5'-phosphate. Orotidine 5'-phosphate + Diphosphate <=> Orotate + 5-Phospho-alpha-D-ribose 1-diphosphate (R01870, EC 2.4.2.10). Catalysed by orotate phosphoribosyltransferase: XC_3931.
(6) Orotidine 5'-phosphate => UMP. Orotidine 5'-phosphate <=> UMP + CO2 (R00965, EC 4.1.1.23). Catalysed by orotidine-5'-phosphate decarboxylase: XC_4226.

Thiamine biosynthesis, prokaryotes, AIR (+ DXP/tyrosine) => TMP/TPP (module M00127, partly present):
(1) Sulfur-carrier protein => Adenylyl-[sulfur-carrier protein]. Reaction R07459. No gene is listed for this step.
(2) Adenylyl-[sulfur-carrier protein] => Thiocarboxy-[sulfur-carrier protein]. Reaction R07461. No gene is listed for this step.
(3) New starting compound: L-Tyrosine => Iminoglycine. Reaction R10246. No gene is listed for this step.
(4) 1-Deoxy-D-xylulose 5-phosphate + Iminoglycine + Thiocarboxy-[sulfur-carrier protein] => 2-[(2R,5Z)-2-Carboxy-4-methylthiazol-5(2H)-ylidene]ethyl phosphate. 1-Deoxy-D-xylulose 5-phosphate + Iminoglycine + Thiocarboxy-[sulfur-carrier protein] <=> 2-[(2R,5Z)-2-Carboxy-4-methylthiazol-5(2H)-ylidene]ethyl phosphate + Sulfur-carrier protein + 2 H2O (R10247, EC 2.8.1.10). Catalysed by thiazole synthase: XC_1015.
(5) 2-[(2R,5Z)-2-Carboxy-4-methylthiazol-5(2H)-ylidene]ethyl phosphate => 2-(2-Carboxy-4-methylthiazol-5-yl)ethyl phosphate. Reaction R09977. No gene is listed for this step.
(6) New starting compound: Aminoimidazole ribotide => 4-Amino-2-methyl-5-(phosphooxymethyl)pyrimidine. Aminoimidazole ribotide + S-Adenosyl-L-methionine <=> 4-Amino-2-methyl-5-(phosphooxymethyl)pyrimidine + 5'-Deoxyadenosine + L-Methionine + Formate + CO (R03472, EC 4.1.99.17). Catalysed by phosphomethylpyrimidine synthase: XC_0846.
(7) 4-Amino-2-methyl-5-(phosphooxymethyl)pyrimidine => 4-Amino-5-hydroxymethyl-2-methylpyrimidine diphosphate. ATP + 4-Amino-2-methyl-5-(phosphooxymethyl)pyrimidine <=> ADP + 4-Amino-5-hydroxymethyl-2-methylpyrimidine diphosphate (R04509, EC 2.7.4.7). Catalysed by hydroxymethylpyrimidine/phosphomethylpyrimidine kinase: XC_2499.
(8) 4-Amino-5-hydroxymethyl-2-methylpyrimidine diphosphate + 2-(2-Carboxy-4-methylthiazol-5-yl)ethyl phosphate => Thiamin monophosphate. 4-Amino-5-hydroxymethyl-2-methylpyrimidine diphosphate + 2-(2-Carboxy-4-methylthiazol-5-yl)ethyl phosphate <=> Thiamin monophosphate + Diphosphate + CO2 (R10712, EC 2.5.1.3). Catalysed by thiamine-phosphate pyrophosphorylase: XC_0895.
(9) Thiamin monophosphate => Thiamin diphosphate. ATP + Thiamin monophosphate <=> ADP + Thiamin diphosphate (R00617, EC 2.7.4.16). Catalysed by thiamine-monophosphate kinase: XC_3535.

Pyridoxal phosphate biosynthesis, erythrose-4P => pyridoxal-P (module M00124, partly present):
(1) D-Erythrose 4-phosphate <=> 4-Phospho-D-erythronate. Reaction R01825. No gene is listed for this step.
(2) 4-Phospho-D-erythronate <=> 2-Oxo-3-hydroxy-4-phosphobutanoate. Reaction R04210. No gene is listed for this step.
(3) 2-Oxo-3-hydroxy-4-phosphobutanoate <=> O-Phospho-4-hydroxy-L-threonine. O-Phospho-4-hydroxy-L-threonine + 2-Oxoglutarate <=> 2-Oxo-3-hydroxy-4-phosphobutanoate + L-Glutamate (R05085, EC 2.6.1.52). Catalysed by phosphoserine aminotransferase: XC_2645.
(4) O-Phospho-4-hydroxy-L-threonine => 2-Amino-3-oxo-4-phosphonooxybutyrate. O-Phospho-4-hydroxy-L-threonine + NAD+ <=> 2-Amino-3-oxo-4-phosphonooxybutyrate + NADH + H+ (R05681, EC 1.1.1.262). Catalysed by 4-hydroxythreonine-4-phosphate dehydrogenase: XC_3439.
(5) 2-Amino-3-oxo-4-phosphonooxybutyrate => 3-Amino-2-oxopropyl phosphate. 2-Amino-3-oxo-4-phosphonooxybutyrate <=> 3-Amino-2-oxopropyl phosphate + CO2 (R07406, EC 1.1.1.262). Catalysed by 4-hydroxythreonine-4-phosphate dehydrogenase: XC_3439.
(6) 3-Amino-2-oxopropyl phosphate => Pyridoxine phosphate. 3-Amino-2-oxopropyl phosphate + 1-Deoxy-D-xylulose 5-phosphate <=> Pyridoxine phosphate + Orthophosphate + 2 H2O (R05838, EC 2.6.99.2). Catalysed by pyridoxine 5-phosphate synthase: XC_0012.
(7) Pyridoxine phosphate => Pyridoxal phosphate. Pyridoxine phosphate + Oxygen <=> Hydrogen peroxide + Pyridoxal phosphate (R00278, EC 1.4.3.5). Catalysed by pyridoxamine 5'-phosphate oxidase: XC_1267, XC_1270.

C1-unit interconversion, prokaryotes (module M00140, partly present):
(1) Tetrahydrofolate => 5,10-Methylenetetrahydrofolate. 5,10-Methylenetetrahydrofolate + Glycine + H2O <=> Tetrahydrofolate + L-Serine (R00945, EC 2.1.2.1). Catalysed by glycine hydroxymethyltransferase: XC_3544.
(2) 5,10-Methylenetetrahydrofolate <=> 5,10-Methenyltetrahydrofolate. 5,10-Methylenetetrahydrofolate + NADP+ <=> 5,10-Methenyltetrahydrofolate + NADPH (R01220, EC 1.5.1.5). Catalysed by methylenetetrahydrofolate dehydrogenase (NADP+) / methenyltetrahydrofolate cyclohydrolase: XC_1933.
(3) 5,10-Methenyltetrahydrofolate <=> 10-Formyltetrahydrofolate. 5,10-Methenyltetrahydrofolate + H2O <=> 10-Formyltetrahydrofolate + H+ (R01655, EC 3.5.4.9). Catalysed by methylenetetrahydrofolate dehydrogenase (NADP+) / methenyltetrahydrofolate cyclohydrolase: XC_1933.
(4) 10-Formyltetrahydrofolate => Tetrahydrofolate. Reaction R00943. No gene is listed for this step.

Further reactions:
  Cobyrinate => Cob(II)yrinate a,c diamide. Cobyrinate + 2 L-Glutamine + 2 ATP + 2 H2O <=> Cob(II)yrinate a,c diamide + 2 L-Glutamate + 2 ADP + 2 Orthophosphate (R05815, EC 6.3.5.11). Catalysed by cobyrinic acid a,c-diamide synthase: XC_1095.
  1,4-Dihydroxy-2-naphthoyl-CoA => 1,4-Dihydroxy-2-naphthoate. 1,4-Dihydroxy-2-naphthoyl-CoA + H2O <=> 1,4-Dihydroxy-2-naphthoate + CoA (R07262, EC 3.1.2.28). Catalysed by 1,4-dihydroxy-2-naphthoyl-CoA hydrolase: XC_0187.
  Hydrogenobyrinate => Hydrogenobyrinate a,c diamide. Hydrogenobyrinate + 2 L-Glutamine + 2 ATP + 2 H2O <=> Hydrogenobyrinate a,c diamide + 2 Orthophosphate + 2 L-Glutamate + 2 ADP (R05224, EC 6.3.5.9). Catalysed by cobyrinic acid a,c-diamide synthase: XC_1095.
  Demethylmenaquinol => Menaquinol. Demethylmenaquinol + S-Adenosyl-L-methionine <=> Menaquinol + S-Adenosyl-L-homocysteine (R09736, EC 2.1.1.163). Catalysed by demethylmenaquinone methyltransferase / 2-methoxy-6-polyprenyl-1,4-benzoquinol methylase: XC_0673.
  Coproporphyrin III => Fe-coproporphyrin III. Fe-coproporphyrin III + 2 H+ <=> Coproporphyrin III + Fe2+ (R11329, EC 4.99.1.9). Catalysed by protoporphyrin/coproporphyrin ferrochelatase: XC_4186.
  D-Glucose 1-phosphate => UDP-glucose. UTP + D-Glucose 1-phosphate <=> Diphosphate + UDP-glucose (R00289, EC 2.7.7.9). Catalysed by UTP--glucose-1-phosphate uridylyltransferase: XC_1930.
  UDP-glucose => UDP-glucuronate. UDP-glucose + H2O + 2 NAD+ <=> UDP-glucuronate + 2 NADH + 2 H+ (R00286, EC 1.1.1.22). Catalysed by UDPglucose 6-dehydrogenase: XC_2733.
  L-Gulonate => L-Gulono-1,4-lactone. L-Gulono-1,4-lactone + H2O <=> L-Gulonate (R02933, EC 3.1.1.17). Catalysed by gluconolactonase: XC_0553, XC_4205.
  Thiamin monophosphate => Thiamine. Thiamin monophosphate + H2O <=> Thiamine + Orthophosphate (R02135, EC 3.1.3.1). Catalysed by alkaline phosphatase: XC_1519.
  3-Aminopropanal => beta-Alanine. 3-Aminopropanal + NAD+ + H2O <=> beta-Alanine + NADH + H+ (R00904, EC 1.2.1.3). Catalysed by aldehyde dehydrogenase (NAD+): XC_3421.
  8-Amino-7-(carboxyamino)nonanoate => Dethiobiotin. 8-Amino-7-(carboxyamino)nonanoate + ATP <=> Dethiobiotin + ADP + Orthophosphate (R12934, EC 6.3.3.3). Catalysed by dethiobiotin synthetase: XC_3646.
  Phylloquinone => Phylloquinol. Phylloquinone + NADH + H+ <=> Phylloquinol + NAD+ (R03816, EC 1.6.5.2). Catalysed by NAD(P)H dehydrogenase (quinone): XC_0060; NAD(P)H dehydrogenase (quinone): XC_3371, XC_3739; NAD(P)H dehydrogenase (quinone): XC_0333.
  Heme => Heme O. Heme + H2O + trans,trans-Farnesyl diphosphate <=> Heme O + Diphosphate (R07411, EC 2.5.1.141). Catalysed by heme o synthase: XC_3896.
  Heme O => Heme A. Heme O + H2O + 2 Acceptor <=> Heme A + 2 Reduced acceptor (R07412, EC 1.17.99.9). Catalysed by heme a synthase: XC_3897.
  GTP => 7,8-Dihydroneopterin 3'-triphosphate. GTP + H2O <=> 7,8-Dihydroneopterin 3'-triphosphate + Formate (R00424, EC 3.5.4.16). Catalysed by GTP cyclohydrolase IA: XC_4253; GTP cyclohydrolase IB: XC_2471.
  7,8-Dihydroneopterin 3'-triphosphate => 6-Pyruvoyltetrahydropterin. 7,8-Dihydroneopterin 3'-triphosphate <=> 6-Pyruvoyltetrahydropterin + Triphosphate (R04286, EC 4.2.3.12). Catalysed by 6-pyruvoyltetrahydropterin/6-carboxytetrahydropterin synthase: XC_3644.
  4-Methyl-5-(2-phosphooxyethyl)thiazole + 4-Amino-5-hydroxymethyl-2-methylpyrimidine diphosphate => Thiamin monophosphate. 4-Amino-5-hydroxymethyl-2-methylpyrimidine diphosphate + 4-Methyl-5-(2-phosphooxyethyl)thiazole <=> Diphosphate + Thiamin monophosphate (R03223, EC 2.5.1.3). Catalysed by thiamine-phosphate pyrophosphorylase: XC_0895.
  Menaquinone => Menaquinol. Menaquinone + H+ + NADH <=> Menaquinol + NAD+ (R02964, EC 1.6.5.2). Catalysed by NAD(P)H dehydrogenase (quinone): XC_0060; NAD(P)H dehydrogenase (quinone): XC_3371, XC_3739; NAD(P)H dehydrogenase (quinone): XC_0333.
  NAD+ => NADP+. ATP + NAD+ <=> ADP + NADP+ (R00104, EC 2.7.1.23). Catalysed by NAD+ kinase: XC_2688.
  Dihydrofolate <=> Folate. Dihydrofolate + NAD+ <=> Folate + NADH + H+ (R02235, EC 1.5.1.3). Catalysed by dihydrofolate reductase: XC_3443.
  Folate => Tetrahydrofolate. Tetrahydrofolate + 2 NAD+ <=> Folate + 2 NADH + 2 H+ (R00937, EC 1.5.1.3). Catalysed by dihydrofolate reductase: XC_3443.
  Tetrahydrofolate <=> THF-L-glutamate. ATP + Tetrahydrofolate + L-Glutamate <=> ADP + Orthophosphate + THF-L-glutamate (R00942, EC 6.3.2.17). Catalysed by dihydrofolate synthase / folylpolyglutamate synthase: XC_3285.
  Folate => Tetrahydrofolate. Tetrahydrofolate + 2 NADP+ <=> Folate + 2 NADPH + 2 H+ (R00940, EC 1.5.1.3). Catalysed by dihydrofolate reductase: XC_3443.
  Dihydrofolate <=> Folate. Dihydrofolate + NADP+ <=> Folate + NADPH + H+ (R02236, EC 1.5.1.3). Catalysed by dihydrofolate reductase: XC_3443.
  UDP-glucuronate <=> UDP-D-galacturonate (R01385, EC 5.1.3.6). Catalysed by UDP-glucuronate 4-epimerase: XC_3937.
  4-Amino-5-hydroxymethyl-2-methylpyrimidine => 4-Amino-2-methyl-5-(phosphooxymethyl)pyrimidine. ATP + 4-Amino-5-hydroxymethyl-2-methylpyrimidine <=> ADP + 4-Amino-2-methyl-5-(phosphooxymethyl)pyrimidine (R03471, EC 2.7.1.49). Catalysed by hydroxymethylpyrimidine/phosphomethylpyrimidine kinase: XC_2499.
  Enzyme N6-(dihydrolipoyl)lysine <=> Enzyme N6-(lipoyl)lysine. Enzyme N6-(dihydrolipoyl)lysine + NAD+ <=> Enzyme N6-(lipoyl)lysine + NADH + H+ (R07618, EC 1.8.1.4). Catalysed by dihydrolipoyl dehydrogenase: XC_2751, XC_3689.
  Pyridoxal <=> Pyridoxal phosphate. ATP + Pyridoxal <=> ADP + Pyridoxal phosphate (R00174, EC 2.7.1.35). Catalysed by pyridoxine kinase: XC_2761.
  L-Methionine => S-Adenosyl-L-methionine. Orthophosphate + Diphosphate + S-Adenosyl-L-methionine <=> ATP + L-Methionine + H2O (R00177, EC 2.5.1.6). Catalysed by S-adenosylmethionine synthetase: XC_3471.
  Nicotinate => Nicotinate D-ribonucleotide. Nicotinate D-ribonucleotide + Diphosphate + ADP + Orthophosphate <=> Nicotinate + 5-Phospho-alpha-D-ribose 1-diphosphate + ATP + H2O + H+ (R01724, EC 6.3.4.21). Catalysed by nicotinate phosphoribosyltransferase: XC_3552.
  Cob(I)alamin => Cobamide coenzyme. ATP + Cob(I)alamin <=> Triphosphate + Cobamide coenzyme (R01492, EC 2.5.1.17). Catalysed by cob(I)alamin adenosyltransferase: XC_3435; cob(I)alamin adenosyltransferase: XC_1094.
  Biopterin => Tetrahydrobiopterin. Tetrahydrobiopterin + 2 NADP+ <=> Biopterin + 2 NADPH + 2 H+ (R01812, EC 1.5.1.33). Catalysed by pteridine reductase: XC_0733.
  Pyridoxine <=> Pyridoxine phosphate. ATP + Pyridoxine <=> ADP + Pyridoxine phosphate (R01909, EC 2.7.1.35). Catalysed by pyridoxine kinase: XC_2761.
  3-(4-Hydroxyphenyl)pyruvate => Homogentisate. 3-(4-Hydroxyphenyl)pyruvate + Oxygen <=> Homogentisate + CO2 (R02521, EC 1.13.11.27). Catalysed by 4-hydroxyphenylpyruvate dioxygenase: XC_0450.
  Biopterin => 7,8-Dihydrobiopterin. 7,8-Dihydrobiopterin + NADP+ <=> Biopterin + NADPH + H+ (R12644, EC 1.5.1.33). Catalysed by pteridine reductase: XC_0733.
  7,8-Dihydrobiopterin => Tetrahydrobiopterin. Tetrahydrobiopterin + NADP+ <=> 7,8-Dihydrobiopterin + NADPH + H+ (R11765, EC 1.5.1.3, 1.5.1.33). Catalysed by dihydrofolate reductase: XC_3443; pteridine reductase: XC_0733.
  THF-polyglutamate <=> THF-polyglutamate. ATP + THF-polyglutamate(n) + L-Glutamate <=> ADP + Orthophosphate + THF-polyglutamate(n+1) (R04241, EC 6.3.2.17). Catalysed by dihydrofolate synthase / folylpolyglutamate synthase: XC_3285.

Modules complete in this genome:
  Riboflavin biosynthesis, plants and bacteria, GTP => riboflavin/FMN/FAD (M00125)
  Tetrahydrofolate biosynthesis, GTP => THF (M00126)
  Adenine ribonucleotide biosynthesis, IMP => ADP,ATP (M00049)
  Pyrimidine ribonucleotide biosynthesis, UMP => UDP/UTP,CDP/CTP (M00052)
  Glutathione biosynthesis, glutamate => glutathione (M00118)
  Pantothenate biosynthesis, valine/L-aspartate => pantothenate (M00119)
  Coenzyme A biosynthesis, pantothenate => CoA (M00120)
  Heme biosynthesis, plants and bacteria, glutamate => heme (M00121)
  Cobalamin biosynthesis, cobyrinate a,c-diamide => cobalamin (M00122)
  Biotin biosynthesis, pimeloyl-ACP/CoA => biotin (M00123)
  Siroheme biosynthesis, glutamyl-tRNA => siroheme (M00846)
  Lipoic acid biosynthesis, plants and bacteria, octanoyl-ACP => dihydrolipoyl-E2/H (M00881)
  Molybdenum cofactor biosynthesis, GTP => molybdenum cofactor (M00880)
